# Ascorbate and aldarate metabolism - Curtobacterium sp. SGAir0471
KEGG pathway cug00053
Organism: Curtobacterium sp. SGAir0471 (Prokaryotes > Bacteria > Actinomycetota > Curtobacterium)
The steps and any description are KEGG's general ones. This genome's genes are matched to them by orthology.
Class: Metabolism > Carbohydrate metabolism

[Reactions]
UDP-glucose => UDP-glucuronate. UDP-glucose + H2O + 2 NAD+ <=> UDP-glucuronate + 2 NADH + 2 H+ (R00286, EC 1.1.1.22). Catalysed by UDPglucose 6-dehydrogenase: C1N91_07025, C1N91_07440, C1N91_10565.
L-Gulonate <=> L-Gulono-1,4-lactone. L-Gulono-1,4-lactone + H2O <=> L-Gulonate (R02933, EC 3.1.1.17). Catalysed by gluconolactonase: C1N91_01105.
Ascorbate => L-Ascorbate 6-phosphate. Protein N(pi)-phospho-L-histidine + Ascorbate <=> Protein histidine + L-Ascorbate 6-phosphate (R07671, EC 2.7.1.194). Catalysed by ascorbate PTS system EIIA or EIIAB component: C1N91_10640; ascorbate PTS system EIIB component: C1N91_10635.
L-Ribulose 5-phosphate <=> D-Xylulose 5-phosphate (R05850, EC 5.1.3.4). Catalysed by L-ribulose-5-phosphate 4-epimerase: C1N91_12185.
D-Galacturonate => D-Galactaro-1,5-lactone. D-Galacturonate + NAD+ <=> D-Galactaro-1,5-lactone + NADH + H+ (R10841, EC 1.1.1.203). Catalysed by uronate dehydrogenase: C1N91_02385.
